Pathway: Microbial metabolism in diverse environments - Halomonas sp. 'Soap Lake #7' (part 2 of 3)
KEGG pathway haso01120
Organism: Halomonas sp. 'Soap Lake #7' (Prokaryotes > Bacteria > other Gammaproteobacteria > Halomonas)
Derived from the reference map by orthology, which does not show that the pathway is active here.
Only part of this genome's gene assignments is listed here.

[Dimethylsulfoniopropionate (DMSP) degradation, demethylation pathway, DMSP => methanethiol (module M00990, partly present)]
(1) S,S-Dimethyl-beta-propiothetin <=> 3-(Methylthio)propanoate. Reaction R10333.
(2) 3-(Methylthio)propanoate <=> 3-(Methylthio)propanoyl-CoA. ATP + 3-(Methylthio)propanoate + CoA <=> AMP + Diphosphate + 3-(Methylthio)propanoyl-CoA (R10820, EC 6.2.1.44). Catalysed by 3-(methylthio)propionyl---CoA ligase: B2G49_02890.
(3) 3-(Methylthio)propanoyl-CoA <=> 3-(Methylthio)acryloyl-CoA. 3-(Methylthio)propanoyl-CoA + Acceptor <=> 3-(Methylthio)acryloyl-CoA + Reduced acceptor (R11130, EC 1.3.99.41). Catalysed by 3-(methylsulfanyl)propanoyl-CoA dehydrogenase: B2G49_02880, B2G49_10085, B2G49_18275.
(4) 3-(Methylthio)acryloyl-CoA <=> Methanethiol + Acetaldehyde. 3-(Methylthio)acryloyl-CoA + 2 H2O <=> Acetaldehyde + Methanethiol + CoA + CO2 (R10936, EC 4.2.1.155). Catalysed by (methylthio)acryloyl-CoA hydratase: B2G49_18265.

[Further reactions]
* Acetyl-CoA <=> Malonyl-CoA. ATP + Acetyl-CoA + HCO3- <=> ADP + Orthophosphate + Malonyl-CoA (R00742, EC 6.4.1.2). Catalysed by acetyl-CoA carboxylase, biotin carboxylase subunit: B2G49_06585; acetyl-CoA carboxylase carboxyl transferase subunit alpha: B2G49_13860; acetyl-CoA carboxylase carboxyl transferase subunit beta: B2G49_08350; acetyl-CoA carboxylase biotin carboxyl carrier protein: B2G49_06590.
* 3-Hydroxypropionyl-CoA <=> Propenoyl-CoA. 3-Hydroxypropionyl-CoA <=> Propenoyl-CoA + H2O (R03045, EC 4.2.1.17). Catalysed by enoyl-CoA hydratase: B2G49_16845; 3-hydroxyacyl-CoA dehydrogenase / enoyl-CoA hydratase / 3-hydroxybutyryl-CoA epimerase / enoyl-CoA isomerase: B2G49_09960.
* 2-Hydroxymuconate <=> gamma-Oxalocrotonate (R03966, EC 5.3.2.6). Catalysed by 4-oxalocrotonate tautomerase: B2G49_01255.
* 4-Hydroxy-2-oxopentanoate <=> Pyruvate + Acetaldehyde. Acetaldehyde + Pyruvate <=> 4-Hydroxy-2-oxopentanoate (R00750, EC 4.1.3.39). Catalysed by 4-hydroxy 2-oxovalerate aldolase: B2G49_04330.
* 2-Hydroxy-5-methyl-cis,cis-muconate <=> 2-Oxo-5-methyl-cis-muconate (R05389, EC 5.3.2.6). Catalysed by 4-oxalocrotonate tautomerase: B2G49_01255.
* Acetoacetyl-CoA <=> (R)-3-Hydroxybutanoyl-CoA. (R)-3-Hydroxybutanoyl-CoA + NADP+ <=> Acetoacetyl-CoA + NADPH + H+ (R01977, EC 1.1.1.36). Catalysed by acetoacetyl-CoA reductase: B2G49_14240.
* Oxaloacetate + Acetyl-CoA <=> Citrate. Citrate + CoA <=> Acetyl-CoA + H2O + Oxaloacetate (R00351, EC 2.3.3.1, 2.3.3.5). Catalysed by citrate synthase: B2G49_03140; 2-methylcitrate synthase: B2G49_10370.
* Isocitrate <=> Oxalosuccinate. Isocitrate + NADP+ <=> Oxalosuccinate + NADPH + H+ (R01899, EC 1.1.1.42). Catalysed by isocitrate dehydrogenase: B2G49_03405.
* Oxalosuccinate <=> 2-Oxoglutarate. Oxalosuccinate <=> 2-Oxoglutarate + CO2 (R00268, EC 1.1.1.42). Catalysed by isocitrate dehydrogenase: B2G49_03405.
* 2-Oxoglutarate <=> L-Glutamate. L-Glutamate + NADP+ + H2O <=> 2-Oxoglutarate + Ammonia + NADPH + H+ (R00248, EC 1.4.1.13, 1.4.1.4). Catalysed by glutamate dehydrogenase (NADP+): B2G49_04410, B2G49_20635; glutamate synthase (NADPH) large chain: B2G49_12945; glutamate synthase (NADPH) small chain: B2G49_12940.
* L-Lysine <=> D-Lysine (R00460, EC 5.1.1.10). Catalysed by amino-acid racemase: B2G49_02925; amino-acid racemase: B2G49_04535.
* Delta1-Piperideine-2-carboxylate <=> L-Pipecolate. L-Pipecolate + NADP+ <=> Delta1-Piperideine-2-carboxylate + NADPH + H+ (R02203, EC 1.5.1.21). Catalysed by delta1-piperideine-2-carboxylate reductase: B2G49_02290.
* L-2-Aminoadipate <=> 2-Oxoadipate. L-2-Aminoadipate + 2-Oxoglutarate <=> 2-Oxoadipate + L-Glutamate (R01939, EC 2.6.1.39). Catalysed by 2-aminoadipate transaminase: B2G49_16670.
* 2-Oxoadipate <=> (R)-2-Hydroxyglutarate. 2-Oxoadipate + Oxygen <=> (R)-2-Hydroxyglutarate + CO2 (R13011, EC 1.13.11.93). Catalysed by 2-oxoadipate dioxygenase/decarboxylase: B2G49_16660.
* trans-3-Hydroxycinnamate <=> trans-2,3-Dihydroxycinnamate. trans-3-Hydroxycinnamate + Oxygen + NADH + H+ <=> trans-2,3-Dihydroxycinnamate + H2O + NAD+ (R06787, EC 1.14.13.127). Catalysed by 3-(3-hydroxy-phenyl)propionate hydroxylase: B2G49_16930.
* 4-Methylbenzyl alcohol <=> p-Tolualdehyde. 4-Methylbenzyl alcohol + NAD+ <=> p-Tolualdehyde + NADH + H+ (R05282, EC 1.1.1.90). Catalysed by aryl-alcohol dehydrogenase: B2G49_18260.
* 2-Methylbenzyl alcohol <=> 2-Methylbenzaldehyde. 2-Methylbenzyl alcohol + NAD+ <=> 2-Methylbenzaldehyde + NADH + H+ (R05348, EC 1.1.1.90). Catalysed by aryl-alcohol dehydrogenase: B2G49_18260.
* 3-Methylbenzyl alcohol <=> 3-Methylbenzaldehyde. 3-Methylbenzyl alcohol + NAD+ <=> 3-Methylbenzaldehyde + NADH + H+ (R05347, EC 1.1.1.90). Catalysed by aryl-alcohol dehydrogenase: B2G49_18260.
* Acetate <=> Acetyl-CoA. ATP + Acetate + CoA <=> AMP + Diphosphate + Acetyl-CoA (R00235, EC 6.2.1.1). Catalysed by acetyl-CoA synthetase: B2G49_00190, B2G49_10100.
* 10-Formyltetrahydrofolate <=> 5,10-Methenyltetrahydrofolate. 5,10-Methenyltetrahydrofolate + H2O <=> 10-Formyltetrahydrofolate + H+ (R01655, EC 3.5.4.9). Catalysed by methylenetetrahydrofolate dehydrogenase (NADP+) / methenyltetrahydrofolate cyclohydrolase: B2G49_06985.
* 5,10-Methenyltetrahydrofolate <=> 5,10-Methylenetetrahydrofolate. 5,10-Methylenetetrahydrofolate + NADP+ <=> 5,10-Methenyltetrahydrofolate + NADPH (R01220, EC 1.5.1.5). Catalysed by methylenetetrahydrofolate dehydrogenase (NADP+) / methenyltetrahydrofolate cyclohydrolase: B2G49_06985.
* 5,10-Methylenetetrahydrofolate <=> 5-Methyltetrahydrofolate. 5-Methyltetrahydrofolate + NAD+ <=> 5,10-Methylenetetrahydrofolate + NADH + H+ (R07168, EC 1.5.1.54). Catalysed by methylenetetrahydrofolate reductase (NADH): B2G49_19355.
* (2R)-3-Sulfolactate <=> 3-Sulfopyruvate. (2R)-3-Sulfolactate + NAD+ <=> 3-Sulfopyruvate + NADH + H+ (R07136, EC 1.1.1.37). Catalysed by malate dehydrogenase: B2G49_04050.
* 5-Carboxymethyl-2-hydroxymuconate <=> 5-Carboxy-2-oxohept-3-enedioate (R04379, EC 5.3.3.10). Catalysed by 5-carboxymethyl-2-hydroxymuconate isomerase: B2G49_08460.
* D-Altronate <=> 2-Dehydro-3-deoxy-D-gluconate. D-Altronate <=> 2-Dehydro-3-deoxy-D-gluconate + H2O (R01540, EC 4.2.1.7). Catalysed by altronate hydrolase: B2G49_04720.
* 3-Oxopropanoate <=> Acetyl-CoA. 3-Oxopropanoate + CoA + NAD+ <=> Acetyl-CoA + CO2 + NADH + H+ (R00705, EC 1.2.1.18, 1.2.1.27). Catalysed by malonate-semialdehyde dehydrogenase (acetylating) / methylmalonate-semialdehyde dehydrogenase: B2G49_02465, B2G49_11880, B2G49_15145.
* 3-Oxopropanoate <=> Acetyl-CoA. 3-Oxopropanoate + CoA + NADP+ <=> Acetyl-CoA + CO2 + NADPH + H+ (R00706, EC 1.2.1.18). Catalysed by malonate-semialdehyde dehydrogenase (acetylating) / methylmalonate-semialdehyde dehydrogenase: B2G49_02465, B2G49_11880, B2G49_15145.
* D-Fructose 6-phosphate <=> D-Fructose 1,6-bisphosphate. ATP + D-Fructose 6-phosphate <=> ADP + D-Fructose 1,6-bisphosphate (R00756, EC 2.7.1.11). Catalysed by ATP-dependent phosphofructokinase / diphosphate-dependent phosphofructokinase: B2G49_06610.
* Oxaloacetate <=> Phosphoenolpyruvate. ATP + Oxaloacetate <=> ADP + Phosphoenolpyruvate + CO2 (R00341, EC 4.1.1.49). Catalysed by phosphoenolpyruvate carboxykinase (ATP): B2G49_10565.
* (S)-Malate <=> Pyruvate + CO2. (S)-Malate + NADP+ <=> Pyruvate + CO2 + NADPH + H+ (R00216, EC 1.1.1.40). Catalysed by malate dehydrogenase (oxaloacetate-decarboxylating)(NADP+): B2G49_21860.
* Sulfate <=> Adenylyl sulfate. ATP + Sulfate <=> Diphosphate + Adenylyl sulfate (R00529, EC 2.7.7.4). Catalysed by sulfate adenylyltransferase subunit 1: B2G49_04775; sulfate adenylyltransferase subunit 2: B2G49_04770.
* 3'-Phosphoadenylyl sulfate <=> Sulfite. Thioredoxin + 3'-Phosphoadenylyl sulfate <=> Thioredoxin disulfide + Sulfite + Adenosine 3',5'-bisphosphate (R02021, EC 1.8.4.8). Catalysed by phosphoadenosine phosphosulfate reductase: B2G49_10390.
* Sulfite <=> Hydrogen sulfide. Hydrogen sulfide + 3 NADP+ + 3 H2O <=> Sulfite + 3 NADPH + 3 H+ (R00858, EC 1.8.1.2). Catalysed by sulfite reductase (NADPH) hemoprotein beta-component: B2G49_07310.
* Benzyl alcohol <=> Benzaldehyde. Benzyl alcohol + NAD+ <=> Benzaldehyde + NADH + H+ (R01763, EC 1.1.1.90). Catalysed by aryl-alcohol dehydrogenase: B2G49_18260.
* Nitrite <=> Ammonia. Ammonia + 3 NADP+ + 2 H2O <=> Nitrite + 3 NADPH + 3 H+ (R00789, EC 1.7.1.4). Catalysed by nitrite reductase [NAD(P)H] large subunit: B2G49_01710.
* Thiosulfate <=> Tetrathionate. 2 Thiosulfate + Decylubiquinone <=> Tetrathionate + Decylubiquinol (R07177, EC 1.8.5.2). Catalysed by thiosulfate dehydrogenase (quinone) large subunit: B2G49_15235.
* Thiosulfate <=> Sulfate. Thiosulfate + 5 H2O + 8 Ferricytochrome c <=> 2 Sulfate + 8 Ferrocytochrome c + 10 H+ (R10151). Catalysed by sulfur-oxidizing protein SoxY: B2G49_16195.
* Hydrogen sulfide <=> Sulfur. Hydrogen sulfide + 2 Ferricytochrome c <=> Sulfur + 2 Ferrocytochrome c + 2 H+ (R09499, EC 1.8.2.3). Catalysed by sulfide dehydrogenase [flavocytochrome c] flavoprotein chain: B2G49_00585; cytochrome subunit of sulfide dehydrogenase: B2G49_00590.
* Acetaldehyde <=> Acetate. Acetaldehyde + NAD+ + H2O <=> Acetate + NADH + H+ (R00710, EC 1.2.1.3). Catalysed by aldehyde dehydrogenase (NAD+): B2G49_15590, B2G49_15635, B2G49_18605.
* Acetate <=> Acetyl-CoA. ATP + Acetate + CoA <=> ADP + Acetyl-CoA + Orthophosphate (R00229, EC 6.2.1.13). Catalysed by acetate---CoA ligase (ADP-forming): B2G49_06190, B2G49_16495.
* Acetaldehyde <=> Acetate. Acetaldehyde + NADP+ + H2O <=> Acetate + NADPH + H+ (R00711, EC 1.2.1.-). Catalysed by aldehyde dehydrogenase: B2G49_00625.
* Glycolaldehyde <=> Glycolate. Glycolaldehyde + NAD+ + H2O <=> Glycolate + NADH + H+ (R01333, EC 1.2.1.21). Catalysed by lactaldehyde dehydrogenase / glycolaldehyde dehydrogenase: B2G49_01750.
* Glycolate <=> Glyoxylate. Glycolate + NADP+ <=> Glyoxylate + NADPH + H+ (R00465, EC 1.1.1.79). Catalysed by glyoxylate/hydroxypyruvate reductase: B2G49_12690, B2G49_17485.
* Glycolate <=> Glyoxylate. Glycolate + Oxygen <=> Glyoxylate + Hydrogen peroxide (R00475, EC 1.1.3.15). Catalysed by glycolate dehydrogenase FAD-linked subunit: B2G49_00335; glycolate dehydrogenase FAD-binding subunit: B2G49_00330; glycolate dehydrogenase iron-sulfur subunit: B2G49_00325.
* Glycolate <=> Glyoxylate. Glycolate + Acceptor <=> Glyoxylate + Reduced acceptor (R00476, EC 1.1.99.14). Catalysed by glycolate dehydrogenase FAD-linked subunit: B2G49_00335; glycolate dehydrogenase FAD-binding subunit: B2G49_00330; glycolate dehydrogenase iron-sulfur subunit: B2G49_00325.
* Glycolate <=> Glyoxylate. Glycolate + NAD+ <=> Glyoxylate + NADH + H+ (R00717, EC 1.1.1.29). Catalysed by glycerate dehydrogenase: B2G49_07085.
* Fumarate + Acetoacetate <=> 4-Fumarylacetoacetate. Acetoacetate + Fumarate <=> 4-Fumarylacetoacetate + H2O (R01364, EC 3.7.1.2). Catalysed by fumarylacetoacetate (FAA) hydrolase: B2G49_16945.
* (S)-Malate <=> Glyoxylate. (S)-Malate + CoA <=> Acetyl-CoA + H2O + Glyoxylate (R00472, EC 2.3.3.9). Catalysed by malate synthase: B2G49_17860.
* Pyruvate <=> Phosphoenolpyruvate. ATP + Pyruvate <=> ADP + Phosphoenolpyruvate (R00200, EC 2.7.1.40). Catalysed by pyruvate kinase: B2G49_00475, B2G49_09655, B2G49_16715.
* Phosphonoacetaldehyde <=> Acetaldehyde. Phosphonoacetaldehyde + H2O <=> Acetaldehyde + Orthophosphate (R00747, EC 3.11.1.1). Catalysed by phosphonoacetaldehyde hydrolase: B2G49_15975.
* Pyruvate <=> Acetyl-CoA. Pyruvate + CoA + NAD+ <=> Acetyl-CoA + CO2 + NADH + H+ (R00209, EC 1.2.1.104). Catalysed by pyruvate dehydrogenase E1 component: B2G49_00150, B2G49_16700; dihydrolipoyl dehydrogenase: B2G49_03175, B2G49_17235; pyruvate dehydrogenase E2 component (dihydrolipoyllysine-residue acetyltransferase): B2G49_00155, B2G49_16705, B2G49_17230.
* Pyruvate + Succinate semialdehyde <=> 2,4-Dihydroxyhept-2-enedioate. Succinate semialdehyde + Pyruvate <=> 2,4-Dihydroxyhept-2-enedioate (R01647, EC 4.1.2.52). Catalysed by 4-hydroxy-2-oxoheptanedioate aldolase: B2G49_01745.
* Succinate semialdehyde <=> Succinate. Succinate semialdehyde + NAD+ + H2O <=> Succinate + NADH + H+ (R00713, EC 1.2.1.16). Catalysed by succinate-semialdehyde dehydrogenase / glutarate-semialdehyde dehydrogenase: B2G49_02435, gabD.
* Succinate semialdehyde <=> Succinate. Succinate semialdehyde + NADP+ + H2O <=> Succinate + NADPH + H+ (R00714, EC 1.2.1.16, 1.2.1.79). Catalysed by succinate-semialdehyde dehydrogenase / glutarate-semialdehyde dehydrogenase: B2G49_02435, gabD.
* (S)-3-Hydroxybutanoyl-CoA <=> Acetoacetyl-CoA. (S)-3-Hydroxybutanoyl-CoA + NADP+ <=> Acetoacetyl-CoA + NADPH + H+ (R01976, EC 1.1.1.157). Catalysed by 3-hydroxybutyryl-CoA dehydrogenase: B2G49_02895, B2G49_16855.
* 4-Methylcatechol <=> 3-Methyl-cis,cis-hexadienedioate. 4-Methylcatechol + Oxygen <=> 3-Methyl-cis,cis-hexadienedioate (R05299, EC 1.13.11.1). Catalysed by catechol 1,2-dioxygenase: B2G49_18130, B2G49_18160.
* 3-Methyl-cis,cis-hexadienedioate <=> 3-Methylmuconolactone (R09229, EC 5.5.1.1). Catalysed by muconate cycloisomerase: B2G49_18170.
* L-Glutamate <=> L-Glutamine. 2 L-Glutamate + NADP+ <=> L-Glutamine + 2-Oxoglutarate + NADPH + H+ (R00114, EC 1.4.1.13). Catalysed by glutamate synthase (NADPH) large chain: B2G49_12945; glutamate synthase (NADPH) small chain: B2G49_12940.
* L-Glutamate <=> 2-Oxoglutarate. L-Glutamate + NAD+ + H2O <=> 2-Oxoglutarate + Ammonia + NADH + H+ (R00243, EC 1.4.1.2). Catalysed by glutamate dehydrogenase: B2G49_03465.
* 2-Oxoglutarate <=> Succinyl-CoA. 2-Oxoglutarate + CoA + NAD+ <=> Succinyl-CoA + CO2 + NADH + H+ (R08549, EC 1.2.1.105). Catalysed by 2-oxoglutarate dehydrogenase E1 component: B2G49_03165; dihydrolipoyl dehydrogenase: B2G49_03175, B2G49_17235; 2-oxoglutarate dehydrogenase E2 component (dihydrolipoamide succinyltransferase): B2G49_03170.
* L-Glutamate <=> 4-Aminobutanoate. L-Glutamate <=> 4-Aminobutanoate + CO2 (R00261, EC 4.1.1.15). Catalysed by glutamate decarboxylase: B2G49_18230.
* 4-Aminobutanoate <=> Succinate semialdehyde. 4-Aminobutanoate + 2-Oxoglutarate <=> Succinate semialdehyde + L-Glutamate (R01648, EC 2.6.1.19). Catalysed by 4-aminobutyrate aminotransferase / (S)-3-amino-2-methylpropionate transaminase / 5-aminovalerate transaminase: B2G49_11390, B2G49_13030, B2G49_15410.
* L-Glutamate <=> L-Glutamyl-tRNA(Glu). tRNA(Glu) + L-Glutamate + ATP <=> L-Glutamyl-tRNA(Glu) + Diphosphate + AMP (R05578, EC 6.1.1.17). Catalysed by glutamyl-tRNA synthetase: B2G49_03125.
* L-Glutamyl-tRNA(Glu) <=> (S)-4-Amino-5-oxopentanoate. L-Glutamyl-tRNA(Glu) + NADPH + H+ <=> (S)-4-Amino-5-oxopentanoate + tRNA(Glu) + NADP+ (R04109, EC 1.2.1.70). Catalysed by glutamyl-tRNA reductase: B2G49_03850.
* (S)-4-Amino-5-oxopentanoate <=> 5-Aminolevulinate. 5-Aminolevulinate <=> (S)-4-Amino-5-oxopentanoate (R02272, EC 5.4.3.8). Catalysed by glutamate-1-semialdehyde 2,1-aminomutase: B2G49_18975.
* 5-Aminolevulinate <=> Porphobilinogen. 2 5-Aminolevulinate <=> Porphobilinogen + 2 H2O (R00036, EC 4.2.1.24). Catalysed by porphobilinogen synthase: B2G49_09440, B2G49_21780.
* Porphobilinogen <=> Hydroxymethylbilane. 4 Porphobilinogen + H2O <=> Hydroxymethylbilane + 4 Ammonia (R00084, EC 2.5.1.61). Catalysed by hydroxymethylbilane synthase: B2G49_18065.
* Hydroxymethylbilane <=> Uroporphyrinogen III. Hydroxymethylbilane <=> Uroporphyrinogen III + H2O (R03165, EC 4.2.1.75). Catalysed by uroporphyrinogen-III synthase: B2G49_18070.
* Uroporphyrinogen III <=> Precorrin 2. 2 S-Adenosyl-L-methionine + Uroporphyrinogen III <=> 2 S-Adenosyl-L-homocysteine + Precorrin 2 (R03194, EC 2.1.1.107). Catalysed by uroporphyrin-III C-methyltransferase / precorrin-2 dehydrogenase / sirohydrochlorin ferrochelatase: B2G49_01720; uroporphyrin-III C-methyltransferase: B2G49_18075.
* Precorrin 2 <=> Sirohydrochlorin. Precorrin 2 + NAD+ <=> Sirohydrochlorin + NADH + H+ (R03947, EC 1.3.1.76). Catalysed by uroporphyrin-III C-methyltransferase / precorrin-2 dehydrogenase / sirohydrochlorin ferrochelatase: B2G49_01720.
* Isocitrate <=> Glyoxylate. Isocitrate <=> Succinate + Glyoxylate (R00479, EC 4.1.3.1). Catalysed by isocitrate/methylisocitrate lyase: B2G49_03365.
* Isocitrate <=> 2-Oxoglutarate. Isocitrate + NAD+ <=> 2-Oxoglutarate + CO2 + NADH + H+ (R00709, EC 1.1.1.41). Catalysed by isocitrate dehydrogenase (NAD+): B2G49_12615.
* 3-Phospho-D-glycerate <=> 3-Phosphonooxypyruvate. 3-Phospho-D-glycerate + NAD+ <=> 3-Phosphonooxypyruvate + NADH + H+ (R01513, EC 1.1.1.95). Catalysed by D-3-phosphoglycerate dehydrogenase / 2-oxoglutarate reductase: B2G49_11825, B2G49_17650.
* Glycerone phosphate <=> Methylglyoxal. Glycerone phosphate <=> Methylglyoxal + Orthophosphate (R01016, EC 4.2.3.3). Catalysed by methylglyoxal synthase: B2G49_09660.
* D-Fructose 6-phosphate <=> D-Fructose 1,6-bisphosphate. Diphosphate + D-Fructose 6-phosphate <=> Orthophosphate + D-Fructose 1,6-bisphosphate (R00764, EC 2.7.1.90). Catalysed by ATP-dependent phosphofructokinase / diphosphate-dependent phosphofructokinase: B2G49_06610.
* D-Ribose 5-phosphate <=> 5-Phospho-alpha-D-ribose 1-diphosphate. ATP + D-Ribose 5-phosphate <=> AMP + 5-Phospho-alpha-D-ribose 1-diphosphate (R01049, EC 2.7.6.1). Catalysed by ribose-phosphate pyrophosphokinase: B2G49_03825.
* N6-Hydroxy-L-lysine <=> N6-Acetyl-N6-hydroxy-L-lysine. Acetyl-CoA + N6-Hydroxy-L-lysine <=> CoA + N6-Acetyl-N6-hydroxy-L-lysine (R03168, EC 2.3.1.102). Catalysed by acetyl CoA:N6-hydroxylysine acetyl transferase: B2G49_01375.
* Glutaconyl-1-CoA <=> Crotonoyl-CoA. Glutaconyl-1-CoA <=> Crotonoyl-CoA + CO2 (R03028, EC 1.3.8.6, 7.2.4.5). Catalysed by carboxybiotin decarboxylase: B2G49_12845.
* L-Serine <=> O-Acetyl-L-serine. L-Serine + Acetyl-CoA <=> O-Acetyl-L-serine + CoA (R00586, EC 2.3.1.30). Catalysed by serine O-acetyltransferase: B2G49_13300.
* L-Serine <=> 5,10-Methylenetetrahydromethanopterin. L-Serine + 5,6,7,8-Tetrahydromethanopterin <=> 5,10-Methylenetetrahydromethanopterin + Glycine + H2O (R09099, EC 2.1.2.1). Catalysed by glycine hydroxymethyltransferase: glyA.
* 2-Phospho-D-glycerate <=> 3-Phospho-D-glycerate (R01518, EC 5.4.2.12). Catalysed by 2,3-bisphosphoglycerate-independent phosphoglycerate mutase: B2G49_19215.
* 6-Phospho-D-gluconate <=> 6-Phospho-2-dehydro-D-gluconate. 6-Phospho-D-gluconate + NAD+ <=> 6-Phospho-2-dehydro-D-gluconate + NADH + H+ (R02032, EC 1.1.1.43). Catalysed by phosphogluconate 2-dehydrogenase: B2G49_04675.
* 6-Phospho-D-gluconate <=> 6-Phospho-2-dehydro-D-gluconate. 6-Phospho-D-gluconate + NADP+ <=> 6-Phospho-2-dehydro-D-gluconate + NADPH + H+ (R02034, EC 1.1.1.43). Catalysed by phosphogluconate 2-dehydrogenase: B2G49_04675.
* alpha-D-Glucose 6-phosphate <=> beta-D-Fructose 6-phosphate (R02740, EC 5.3.1.9). Catalysed by glucose-6-phosphate isomerase: B2G49_04840, B2G49_09685.
* Toluate <=> cis-1,2-Dihydroxy-4-methylcyclohexa-3,5-diene-1-carboxylate. Toluate + Oxygen + NADPH + H+ <=> cis-1,2-Dihydroxy-4-methylcyclohexa-3,5-diene-1-carboxylate + NADP+ (R05291, EC 1.14.12.-). Catalysed by benzoate/toluate 1,2-dioxygenase subunit alpha: B2G49_18155; benzoate/toluate 1,2-dioxygenase subunit beta: B2G49_18150.
* cis-1,2-Dihydroxy-4-methylcyclohexa-3,5-diene-1-carboxylate <=> 4-Methylcatechol. cis-1,2-Dihydroxy-4-methylcyclohexa-3,5-diene-1-carboxylate + NADP+ <=> 4-Methylcatechol + CO2 + NADPH + H+ (R05293, EC 1.3.1.67). Catalysed by dihydroxycyclohexadiene carboxylate dehydrogenase: benD.
* Homogentisate <=> 4-Maleylacetoacetate. Homogentisate + Oxygen <=> 4-Maleylacetoacetate (R02519, EC 1.13.11.5). Catalysed by homogentisate 1,2-dioxygenase: B2G49_16940.
* 4-Maleylacetoacetate <=> 4-Fumarylacetoacetate (R03181, EC 5.2.1.2). Catalysed by maleylacetoacetate isomerase: B2G49_16950.
* 4-Hydroxybenzoate <=> Phenol. 4-Hydroxybenzoate <=> Phenol + CO2 (R01238, EC 4.1.1.61). Catalysed by flavin prenyltransferase: B2G49_08845.
* 3,4-Dihydroxybenzoate <=> 3-Carboxy-cis,cis-muconate. 3,4-Dihydroxybenzoate + Oxygen <=> 3-Carboxy-cis,cis-muconate (R01631, EC 1.13.11.3). Catalysed by protocatechuate 3,4-dioxygenase, alpha subunit: B2G49_18390; protocatechuate 3,4-dioxygenase, beta subunit: B2G49_18395.
* Formate <=> CO2. Formate + NAD+ <=> H+ + CO2 + NADH (R00519, EC 1.17.1.9). Catalysed by formate dehydrogenase major subunit: B2G49_14895, B2G49_16355; formate dehydrogenase iron-sulfur subunit: B2G49_14890; formate dehydrogenase subunit gamma: B2G49_14885; formate dehydrogenase beta subunit: B2G49_16360.
* 4-Hydroxybenzoate <=> 3,4-Dihydroxybenzoate. 4-Hydroxybenzoate + Oxygen + NADPH + H+ <=> 3,4-Dihydroxybenzoate + NADP+ + H2O (R01298, EC 1.14.13.2). Catalysed by p-hydroxybenzoate 3-monooxygenase: B2G49_18245.
* 4-Hydroxybenzoate <=> 4-Hydroxybenzoyl-CoA. 4-Hydroxybenzoyl-CoA + H2O <=> 4-Hydroxybenzoate + CoA (R01301, EC 3.1.2.23). Catalysed by 4-hydroxybenzoyl-CoA thioesterase: B2G49_10525.
* Benzoate <=> (1R,6S)-1,6-Dihydroxycyclohexa-2,4-diene-1-carboxylate. Benzoate + NADPH + H+ + Oxygen <=> (1R,6S)-1,6-Dihydroxycyclohexa-2,4-diene-1-carboxylate + NADP+ (R05622, EC 1.14.12.10). Catalysed by benzoate/toluate 1,2-dioxygenase subunit alpha: B2G49_18155; benzoate/toluate 1,2-dioxygenase subunit beta: B2G49_18150.
* Formaldehyde <=> Formate. Formaldehyde + NAD+ + H2O <=> Formate + NADH + H+ (R00604, EC 1.2.1.46). Catalysed by glutathione-independent formaldehyde dehydrogenase: B2G49_16365.
* S-(Hydroxymethyl)glutathione <=> S-Formylglutathione. S-(Hydroxymethyl)glutathione + NAD+ <=> S-Formylglutathione + NADH + H+ (R06983, EC 1.1.1.284). Catalysed by S-(hydroxymethyl)glutathione dehydrogenase / alcohol dehydrogenase: B2G49_00945, B2G49_12380.
* S-Formylglutathione <=> Formate. S-Formylglutathione + H2O <=> Formate + Glutathione (R00527, EC 3.1.2.12). Catalysed by S-formylglutathione hydrolase: B2G49_12375.
* Salicylate <=> Catechol. Salicylate + Oxygen + NADH + H+ <=> Catechol + CO2 + NAD+ + H2O (R00818, EC 1.14.13.1). Catalysed by salicylate hydroxylase: B2G49_18175.
* D-Gluconic acid <=> 6-Phospho-D-gluconate. ATP + D-Gluconic acid <=> ADP + 6-Phospho-D-gluconate (R01737, EC 2.7.1.12). Catalysed by gluconokinase: B2G49_02955.
* 2-Keto-D-gluconic acid <=> 6-Phospho-2-dehydro-D-gluconate. ATP + 2-Keto-D-gluconic acid <=> ADP + 6-Phospho-2-dehydro-D-gluconate (R02658, EC 2.7.1.13). Catalysed by dehydrogluconokinase: B2G49_04680.
* L-Aspartate 4-semialdehyde <=> (2S,4S)-4-Hydroxy-2,3,4,5-tetrahydrodipicolinate. L-Aspartate 4-semialdehyde + Pyruvate <=> (2S,4S)-4-Hydroxy-2,3,4,5-tetrahydrodipicolinate + H2O (R10147, EC 4.3.3.7). Catalysed by 4-hydroxy-tetrahydrodipicolinate synthase: B2G49_00095, B2G49_11645.
* Ectoine <=> 5-Hydroxyectoine. Ectoine + 2-Oxoglutarate + Oxygen <=> 5-Hydroxyectoine + Succinate + CO2 (R08050, EC 1.14.11.55). Catalysed by ectoine hydroxylase: B2G49_21545.
* 5-Hydroxyectoine <=> (2S,3S)-2-Acetamido-3-hydroxy-4-aminobutyrate. 5-Hydroxyectoine + H2O <=> (2S,3S)-2-Acetamido-3-hydroxy-4-aminobutyrate (R13638, EC 3.5.4.44). Catalysed by ectoine hydrolase: B2G49_12685.
* (2S,3S)-2-Acetamido-3-hydroxy-4-aminobutyrate <=> 4-Amino-L-allothreonine. (2S,3S)-2-Acetamido-3-hydroxy-4-aminobutyrate + H2O <=> 4-Amino-L-allothreonine + Acetate (R13639, EC 3.5.1.125). Catalysed by N2-acetyl-L-2,4-diaminobutanoate deacetylase: B2G49_12680.
* 3-Hydroxypimeloyl-CoA <=> 3-Oxopimeloyl-CoA. 3-Hydroxypimeloyl-CoA + NAD+ <=> 3-Oxopimeloyl-CoA + NADH + H+ (R05305, EC 1.1.1.35). Catalysed by 3-hydroxyacyl-CoA dehydrogenase / enoyl-CoA hydratase / 3-hydroxybutyryl-CoA epimerase / enoyl-CoA isomerase: B2G49_09960; 3-hydroxyacyl-CoA dehydrogenase: B2G49_16490, B2G49_17510, B2G49_20280.
* 3-Oxopimeloyl-CoA <=> Glutaryl-CoA. 3-Oxopimeloyl-CoA + CoA <=> Glutaryl-CoA + Acetyl-CoA (R05586, EC 2.3.1.16). Catalysed by acetyl-CoA acyltransferase: B2G49_09955, B2G49_18280.
* Xanthine <=> Urate. Xanthine + NAD+ + H2O <=> Urate + NADH + H+ (R02103, EC 1.17.1.4). Catalysed by xanthine dehydrogenase small subunit: B2G49_07930, B2G49_20865; xanthine dehydrogenase large subunit: B2G49_07935, B2G49_20860.
* 5-Hydroxyisourate <=> 5-Hydroxy-2-oxo-4-ureido-2,5-dihydro-1H-imidazole-5-carboxylate. 5-Hydroxyisourate + H2O <=> 5-Hydroxy-2-oxo-4-ureido-2,5-dihydro-1H-imidazole-5-carboxylate (R06601, EC 3.5.2.17). Catalysed by 5-hydroxyisourate hydrolase: B2G49_00370, B2G49_16775.
* (S)-Allantoin <=> Allantoate. (S)-Allantoin + H2O <=> Allantoate (R02425, EC 3.5.2.5). Catalysed by allantoinase: B2G49_16755.
* Urea <=> HCO3- + Ammonia. Urea + 2 H2O <=> HCO3- + 2 Ammonia (R13420, EC 3.5.1.5). Catalysed by urease subunit alpha: B2G49_17345; urease subunit beta: B2G49_17350; urease subunit gamma: B2G49_17355.
